A KEGG organism pathway
Organism: Desulfomonile tiedjei (Prokaryotes > Bacteria > Thermodesulfobacteriota > Desulfomonile) (part 6 of 7)
Derived from the reference map by orthology, which does not show that the pathway is active here.

[Further reactions]
- Propanoyl-CoA <=> (S)-Methylmalonyl-CoA. (S)-Methylmalonyl-CoA <=> Propanoyl-CoA + CO2 (R00923, EC 4.1.1.-). Catalysed by methylmalonyl-CoA decarboxylase: Desti_3674.
- Propanoyl-CoA <=> 2-Methylacetoacetyl-CoA. Propanoyl-CoA + Acetyl-CoA <=> CoA + 2-Methylacetoacetyl-CoA (R00927, EC 2.3.1.16). Catalysed by acetyl-CoA acyltransferase: Desti_0190, Desti_2138, Desti_2953.
- 2,5-Dichloro-4-oxohex-2-enedioate <=> 2,5-Dichloro-carboxymethylenebut-2-en-4-olide. 2,5-Dichloro-carboxymethylenebut-2-en-4-olide + H2O <=> 2,5-Dichloro-4-oxohex-2-enedioate (R06835, EC 3.1.1.45). Catalysed by carboxymethylenebutenolidase: Desti_2961.
- Fumarate <=> L-Aspartate. L-Aspartate <=> Fumarate + Ammonia (R00490, EC 4.3.1.1). Catalysed by aspartate ammonia-lyase: Desti_5156.
- L-Glutamate <=> L-Glutamine. L-Glutamine + H2O <=> L-Glutamate + Ammonia (R00256, EC 3.5.1.2, 6.3.5.5). Catalysed by carbamoyl-phosphate synthase large subunit: Desti_0062, Desti_3199; carbamoyl-phosphate synthase small subunit: Desti_1215; phosphoribosylformylglycinamidine synthase subunit PurQ / glutaminase: Desti_2762.
- 2-Oxoglutarate <=> L-Glutamate. 2 L-Glutamate + NADP+ <=> L-Glutamine + 2-Oxoglutarate + NADPH + H+ (R00114, EC 1.4.1.13). Catalysed by glutamate synthase (NADPH) small chain: Desti_2435, Desti_3761.
- L-Glutamate <=> (S)-1-Pyrroline-5-carboxylate. (S)-1-Pyrroline-5-carboxylate + NAD+ + 2 H2O <=> L-Glutamate + NADH + H+ (R00707, EC 1.2.1.88). Catalysed by RHH-type transcriptional regulator, proline utilization regulon repressor / proline dehydrogenase / delta 1-pyrroline-5-carboxylate dehydrogenase: Desti_1303.
- 2-Oxoglutarate <=> L-Glutamate. L-Glutamate + NAD+ + H2O <=> 2-Oxoglutarate + Ammonia + NADH + H+ (R00243, EC 1.4.1.3). Catalysed by glutamate dehydrogenase (NAD(P)+): Desti_4105.
- (4R)-4-Hydroxy-2-oxoglutarate <=> L-erythro-4-Hydroxyglutamate. L-erythro-4-Hydroxyglutamate + 2-Oxoglutarate <=> (4R)-4-Hydroxy-2-oxoglutarate + L-Glutamate (R05052, EC 2.6.1.1). Catalysed by aspartate aminotransferase: Desti_3628; aspartate aminotransferase: Desti_3051.
- L-erythro-4-Hydroxyglutamate <=> L-1-Pyrroline-3-hydroxy-5-carboxylate. L-1-Pyrroline-3-hydroxy-5-carboxylate + NAD+ + 2 H2O <=> L-erythro-4-Hydroxyglutamate + NADH + H+ (R04444, EC 1.2.1.88). Catalysed by RHH-type transcriptional regulator, proline utilization regulon repressor / proline dehydrogenase / delta 1-pyrroline-5-carboxylate dehydrogenase: Desti_1303.
- L-erythro-4-Hydroxyglutamate <=> L-1-Pyrroline-3-hydroxy-5-carboxylate. L-1-Pyrroline-3-hydroxy-5-carboxylate + NADP+ + 2 H2O <=> L-erythro-4-Hydroxyglutamate + NADPH + H+ (R04445, EC 1.2.1.88). Catalysed by RHH-type transcriptional regulator, proline utilization regulon repressor / proline dehydrogenase / delta 1-pyrroline-5-carboxylate dehydrogenase: Desti_1303.
- L-erythro-4-Hydroxyglutamate <=> L-4-Hydroxyglutamate semialdehyde. L-erythro-4-Hydroxyglutamate + NADH + H+ <=> L-4-Hydroxyglutamate semialdehyde + NAD+ + H2O (R05051, EC 1.2.1.88). Catalysed by RHH-type transcriptional regulator, proline utilization regulon repressor / proline dehydrogenase / delta 1-pyrroline-5-carboxylate dehydrogenase: Desti_1303.
- Glyoxylate <=> Glycolate. Glycolate + Acceptor <=> Glyoxylate + Reduced acceptor (R00476, EC 1.1.99.14). Catalysed by glycolate dehydrogenase FAD-linked subunit: Desti_0036, Desti_2232; glycolate dehydrogenase iron-sulfur subunit: Desti_2231, Desti_3223.
- L-Serine + Glyoxylate <=> Glycine + Hydroxypyruvate. L-Serine + Pyruvate <=> Hydroxypyruvate + L-Alanine (R00585, EC 2.6.1.51). Catalysed by alanine-glyoxylate transaminase / serine-glyoxylate transaminase / serine-pyruvate transaminase: Desti_1316.
- Glycine <=> L-2-Amino-3-oxobutanoic acid. Acetyl-CoA + Glycine <=> CoA + L-2-Amino-3-oxobutanoic acid (R00371, EC 2.3.1.29). Catalysed by glycine C-acetyltransferase: Desti_5304.
- L-Threonine <=> L-2-Amino-3-oxobutanoic acid. L-Threonine + NAD+ <=> L-2-Amino-3-oxobutanoic acid + NADH + H+ (R01465, EC 1.1.1.103). Catalysed by threonine 3-dehydrogenase: Desti_4248.
- Ammonia <=> Hydroxylamine. Ammonia + NAD+ + H2O <=> Hydroxylamine + NADH + H+ (R00143, EC 1.7.99.1). Catalysed by hydroxylamine reductase: Desti_2519.
- alpha-Aminopropiononitrile <=> Alanine. alpha-Aminopropiononitrile + 2 H2O <=> Alanine + Ammonia (R03542, EC 3.5.5.1). Catalysed by nitrilase: Desti_5441.
- gamma-Amino-gamma-cyanobutanoate <=> Glutamate. gamma-Amino-gamma-cyanobutanoate + 2 H2O <=> Glutamate + Ammonia (R01887, EC 3.5.5.1). Catalysed by nitrilase: Desti_5441.
- Acetate <=> Acetyl-CoA. ATP + Acetate + CoA <=> ADP + Acetyl-CoA + Orthophosphate (R00229, EC 6.2.1.13). Catalysed by acetate---CoA ligase (ADP-forming) subunit alpha: Desti_1546, Desti_1682.
- Acetate <=> Acetyl adenylate. ATP + Acetate <=> Diphosphate + Acetyl adenylate (R00316, EC 6.2.1.1). Catalysed by acetyl-CoA synthetase: Desti_0219, Desti_2341, Desti_2345, Desti_2348, Desti_4164.
- Acetyl adenylate <=> Acetyl-CoA. Acetyl adenylate + CoA <=> AMP + Acetyl-CoA (R00236, EC 6.2.1.1). Catalysed by acetyl-CoA synthetase: Desti_0219, Desti_2341, Desti_2345, Desti_2348, Desti_4164.
- alpha-D-Ribose 1,2-cyclic phosphate 5-phosphate <=> D-Ribose 1,5-bisphosphate. alpha-D-Ribose 1,2-cyclic phosphate 5-phosphate + H2O <=> D-Ribose 1,5-bisphosphate (R10205, EC 3.1.4.55). Catalysed by phosphoribosyl 1,2-cyclic phosphate phosphodiesterase: Desti_2925.
- (S)-Lactate <=> (R)-Lactate (R01450, EC 5.1.2.1). Catalysed by lactate racemase: Desti_3261, Desti_3663.
- Acetyl phosphate <=> Acetate. Acetyl phosphate + H2O <=> Acetate + Orthophosphate (R00317, EC 3.6.1.7). Catalysed by acylphosphatase: Desti_2883.
- Pyruvate <=> (S)-Lactate. (S)-Lactate + NAD+ <=> Pyruvate + NADH + H+ (R00703, EC 1.1.1.27). Catalysed by L-lactate dehydrogenase: Desti_3970.
- Pyruvate <=> L-Cysteine. L-Cysteine + H2O <=> Hydrogen sulfide + Pyruvate + Ammonia (R00782, EC 4.4.1.13). Catalysed by cysteine-S-conjugate beta-lyase: Desti_5611; cysteine-S-conjugate beta-lyase: Desti_2679.
- L-Cystine <=> Thiocysteine. L-Cystine + H2O <=> Pyruvate + Ammonia + Thiocysteine (R02408, EC 4.4.1.13). Catalysed by cysteine-S-conjugate beta-lyase: Desti_5611; cysteine-S-conjugate beta-lyase: Desti_2679.
- L-Cysteate <=> 3-Sulfopyruvate. L-Cysteate + 2-Oxoglutarate <=> 3-Sulfopyruvate + L-Glutamate (R02433, EC 2.6.1.1). Catalysed by aspartate aminotransferase: Desti_3628; aspartate aminotransferase: Desti_3051.
- D-Alanine <=> D-Alanyl-D-alanine. ATP + 2 D-Alanine <=> ADP + Orthophosphate + D-Alanyl-D-alanine (R01150, EC 6.3.2.4). Catalysed by D-alanine-D-alanine ligase: Desti_1485.
- 3-Sulfinylpyruvate <=> 3-Sulfino-L-alanine. 3-Sulfino-L-alanine + 2-Oxoglutarate <=> 3-Sulfinylpyruvate + L-Glutamate (R02619, EC 2.6.1.1). Catalysed by aspartate aminotransferase: Desti_3628; aspartate aminotransferase: Desti_3051.
- L-Cysteine + [Enzyme]-cysteine <=> [Enzyme]-S-sulfanylcysteine. [Enzyme]-cysteine + L-Cysteine <=> [Enzyme]-S-sulfanylcysteine + L-Alanine (R07460, EC 2.8.1.7). Catalysed by cysteine desulfurase: Desti_2988, Desti_4182, Desti_4732.
- Sulfoacetaldehyde <=> Acetyl phosphate. Sulfoacetaldehyde + Orthophosphate <=> Acetyl phosphate + Sulfite (R05651, EC 2.3.3.15). Catalysed by sulfoacetaldehyde acetyltransferase: Desti_3229.
- Mercaptopyruvate <=> L-Cysteine. L-Cysteine + 2-Oxoglutarate <=> Mercaptopyruvate + Glutamate (R00896, EC 2.6.1.1). Catalysed by aspartate aminotransferase: Desti_3628; aspartate aminotransferase: Desti_3051.
- Phosphoenolpyruvate <=> Pyruvate. Nucleoside triphosphate + Pyruvate <=> NDP + Phosphoenolpyruvate (R02320, EC 2.7.1.40). Catalysed by pyruvate kinase: Desti_0534.
- Oxaloacetate <=> Pyruvate. Oxaloacetate + 2 Sodium cation <=> Pyruvate + CO2 + 2 Sodium cation (R12212, EC 7.2.4.2). Catalysed by carboxybiotin decarboxylase: Desti_4219.
- Glycine <=> N,N-Dimethylglycine. 2 S-Adenosyl-L-methionine + Glycine <=> 2 S-Adenosyl-L-homocysteine + N,N-Dimethylglycine (R10060, EC 2.1.1.156). Catalysed by glycine/sarcosine N-methyltransferase: Desti_0623.
- Glyoxylate <=> Glycolate. Glycolate + NAD+ <=> Glyoxylate + NADH + H+ (R00717, EC 1.1.1.26). Catalysed by glyoxylate reductase: Desti_5373.
- 2-Oxoglutarate <=> Succinyl-CoA. 2-Oxoglutarate + CoA + NAD+ <=> Succinyl-CoA + CO2 + NADH + H+ (R08549, EC 1.2.1.105). Catalysed by dihydrolipoyl dehydrogenase: Desti_0240, Desti_0755, Desti_1340.
- D-Glutamate <=> D-Glutamine. D-Glutamine + H2O <=> D-Glutamate + Ammonia (R01579, EC 3.5.1.2). Catalysed by phosphoribosylformylglycinamidine synthase subunit PurQ / glutaminase: Desti_2762.
- 5'-Methylthioadenosine <=> 5'-S-Methyl-5'-thioinosine. 5'-Methylthioadenosine + H2O <=> 5'-S-Methyl-5'-thioinosine + Ammonia (R09660, EC 3.5.4.31). Catalysed by 5-methylthioadenosine/S-adenosylhomocysteine deaminase: Desti_3209.
- 4-Hydroxybutanoic acid <=> 4-Hydroxybutyryl-CoA. 4-Hydroxybutanoic acid + Acetyl-CoA <=> 4-Hydroxybutyryl-CoA + Acetate (R05336, EC 2.8.3.-). Catalysed by 4-hydroxybutyrate CoA-transferase: Desti_1605.
- 2-Methylpropanoyl-CoA <=> 2-Methylprop-2-enoyl-CoA. 2-Methylpropanoyl-CoA + Acceptor <=> 2-Methylprop-2-enoyl-CoA + Reduced acceptor (R02661, EC 1.3.8.5, 1.3.8.7). Catalysed by acyl-CoA dehydrogenase: Desti_1576, Desti_1636; short-chain 2-methylacyl-CoA dehydrogenase: Desti_2061.
- 2-Methylprop-2-enoyl-CoA <=> (S)-3-Hydroxyisobutyryl-CoA. 2-Methylprop-2-enoyl-CoA + H2O <=> (S)-3-Hydroxyisobutyryl-CoA (R04224, EC 4.2.1.17). Catalysed by 3-hydroxyacyl-CoA dehydrogenase / enoyl-CoA hydratase / 3-hydroxybutyryl-CoA epimerase: Desti_1578.
- (S)-Methylmalonate semialdehyde <=> Propanoyl-CoA. (S)-Methylmalonate semialdehyde + CoA + NAD+ <=> Propanoyl-CoA + CO2 + NADH + H+ (R00935, EC 1.2.1.27). Catalysed by malonate-semialdehyde dehydrogenase (acetylating) / methylmalonate-semialdehyde dehydrogenase: Desti_0413, Desti_5357.
- (S)-Methylmalonate semialdehyde <=> L-3-Aminoisobutanoate. L-3-Aminoisobutanoate + 2-Oxoglutarate <=> (S)-Methylmalonate semialdehyde + L-Glutamate (R04188, EC 2.6.1.22). Catalysed by 4-aminobutyrate aminotransferase / (S)-3-amino-2-methylpropionate transaminase / 5-aminovalerate transaminase: Desti_2123.
- Phosphatidylcholine <=> Phosphatidate. Phosphatidylcholine + H2O <=> Phosphatidate + Choline (R01310, EC 3.1.4.4). Catalysed by phospholipase D1/2: Desti_2657.
- L-Phenylalanine <=> 2-Phenylacetamide. L-Phenylalanine + Oxygen <=> 2-Phenylacetamide + CO2 (R00698, EC 1.11.1.21). Catalysed by catalase-peroxidase: Desti_2487.
- Ferulate <=> Feruloyl-CoA. Ferulate + CoA + ATP <=> Feruloyl-CoA + Products of ATP breakdown (R05744, EC 6.2.1.34). Catalysed by trans-feruloyl-CoA synthase: Desti_5477.
- 4-Coumaryl alcohol <=> p-Hydroxyphenyl lignin (R04007, EC 1.11.1.21). Catalysed by catalase-peroxidase: Desti_2487.
- Coniferyl alcohol <=> Guaiacyl lignin (R02596, EC 1.11.1.21). Catalysed by catalase-peroxidase: Desti_2487.
- Sinapyl alcohol <=> Syringyl lignin (R03919, EC 1.11.1.21). Catalysed by catalase-peroxidase: Desti_2487.
- Itaconate <=> Itaconyl-CoA. ATP + Itaconate + CoA <=> ADP + Orthophosphate + Itaconyl-CoA (R02404, EC 6.2.1.5). Catalysed by succinyl-CoA synthetase alpha subunit: Desti_4048; succinyl-CoA synthetase beta subunit: Desti_4047.
- D-Fructose 6-phosphate <=> D-Fructose 1,6-bisphosphate. Diphosphate + D-Fructose 6-phosphate <=> Orthophosphate + D-Fructose 1,6-bisphosphate (R00764, EC 2.7.1.90). Catalysed by ATP-dependent phosphofructokinase / diphosphate-dependent phosphofructokinase: Desti_2703.
- D-Ribulose 5-phosphate <=> D-Ribulose. ATP + D-Ribulose <=> ADP + D-Ribulose 5-phosphate (R01526, EC 2.7.1.47). Catalysed by D-ribulokinase: Desti_0625.
- GTP <=> GMP. GTP + H2O <=> GMP + Diphosphate (R00426, EC 3.6.1.9). Catalysed by nucleoside triphosphate diphosphatase: Desti_3787.
- GTP <=> Guanosine 3'-diphosphate 5'-triphosphate. ATP + GTP <=> AMP + Guanosine 3'-diphosphate 5'-triphosphate (R00429, EC 2.7.6.5). Catalysed by GTP diphosphokinase / guanosine-3',5'-bis(diphosphate) 3'-diphosphatase: Desti_3824.
- Guanosine 3',5'-bis(diphosphate) <=> GDP. Guanosine 3',5'-bis(diphosphate) + H2O <=> GDP + Diphosphate (R00336, EC 3.1.7.2). Catalysed by GTP diphosphokinase / guanosine-3',5'-bis(diphosphate) 3'-diphosphatase: Desti_3824.
- GDP <=> GTP. GTP + Pyruvate <=> GDP + Phosphoenolpyruvate (R00430, EC 2.7.1.40). Catalysed by pyruvate kinase: Desti_0534.
- GTP <=> 3',5'-Cyclic GMP. GTP <=> 3',5'-Cyclic GMP + Diphosphate (R00434, EC 4.6.1.1). Catalysed by adenylate cyclase: Desti_0365, Desti_1394, Desti_1632, Desti_3413, Desti_4098, Desti_4328, Desti_4470, Desti_5527.
- Guanine <=> GMP. GMP + Diphosphate <=> Guanine + 5-Phospho-alpha-D-ribose 1-diphosphate (R01229, EC 2.4.2.8). Catalysed by hypoxanthine phosphoribosyltransferase: Desti_2859.
- Xanthine <=> Xanthosine 5'-phosphate. Xanthosine 5'-phosphate + Diphosphate <=> Xanthine + 5-Phospho-alpha-D-ribose 1-diphosphate (R02142, EC 2.4.2.8). Catalysed by hypoxanthine phosphoribosyltransferase: Desti_2859.
- Xanthosine 5'-phosphate <=> Xanthosine. Xanthosine 5'-phosphate + H2O <=> Xanthosine + Orthophosphate (R02719, EC 3.1.3.5). Catalysed by 5'/3'-nucleotidase: Desti_3627; 5'-nucleotidase / UDP-sugar diphosphatase: Desti_3770.
- Xanthosine <=> Xanthine. Xanthosine + Orthophosphate <=> Xanthine + alpha-D-Ribose 1-phosphate (R02297, EC 2.4.2.1). Catalysed by purine-nucleoside phosphorylase: Desti_3208.
- dGTP <=> dGMP. dGTP + H2O <=> dGMP + Diphosphate (R01855, EC 3.6.1.-). Catalysed by XTP/dITP diphosphohydrolase: Desti_3772.
- dGTP <=> Deoxyguanosine. dGTP + H2O <=> Deoxyguanosine + Triphosphate (R01856, EC 3.1.5.1). Catalysed by dGTPase: Desti_1583.
- Deoxyguanosine <=> dGMP. dGMP + H2O <=> Deoxyguanosine + Orthophosphate (R01968, EC 3.1.3.5). Catalysed by 5'/3'-nucleotidase: Desti_3627; 5'-nucleotidase / UDP-sugar diphosphatase: Desti_3770.
- Deoxyguanosine <=> Guanine. Deoxyguanosine + Orthophosphate <=> Guanine + 2-Deoxy-D-ribose 1-phosphate (R01969, EC 2.4.2.1). Catalysed by purine-nucleoside phosphorylase: Desti_3208.
- GTP <=> dGTP. GTP + Formate <=> dGTP + CO2 + H2O (R11633, EC 1.1.98.6). Catalysed by ribonucleoside-triphosphate reductase (formate): Desti_1283.
- Tetrahydrofolate <=> 10-Formyltetrahydrofolate. L-Methionyl-tRNA + 10-Formyltetrahydrofolate <=> Tetrahydrofolate + N-Formylmethionyl-tRNA (R03940, EC 2.1.2.9). Catalysed by methionyl-tRNA formyltransferase: Desti_0021, Desti_0921, Desti_4144.
- Tetrahydrofolate <=> 5,10-Methenyltetrahydrofolate. 5'-Phosphoribosylglycinamide + 5,10-Methenyltetrahydrofolate + H2O <=> 5'-Phosphoribosyl-N-formylglycinamide + Tetrahydrofolate (R04326, EC 2.1.2.2). Catalysed by phosphoribosylglycinamide formyltransferase 1: Desti_5520.
- L-Methionine <=> Methanethiol. O-Acetyl-L-homoserine + Methanethiol <=> L-Methionine + Acetate (R00651, EC 2.5.1.49). Catalysed by O-acetylhomoserine (thiol)-lyase: Desti_2854.
- Hydrogen sulfide <=> Thiosulfate. Thiosulfate + Menaquinol <=> Sulfite + Hydrogen sulfide + Menaquinone (R10149, EC 1.8.5.5). Catalysed by thiosulfate reductase / polysulfide reductase chain A: Desti_1387, Desti_1738.
- Adenylyl sulfate <=> P1,P4-Bis(5'-adenosyl)tetraphosphate. Adenylyl sulfate + ATP <=> Sulfate + P1,P4-Bis(5'-adenosyl)tetraphosphate (R01618, EC 2.7.7.53). Catalysed by ATP adenylyltransferase: Desti_4015.
- AMP <=> Adenosine. ATP + Adenosine <=> ADP + AMP (R00185, EC 2.7.1.20). Catalysed by adenosine kinase: Desti_1062.
- Adenosine <=> Adenine. Adenosine + Orthophosphate <=> Adenine + alpha-D-Ribose 1-phosphate (R01561, EC 2.4.2.1). Catalysed by purine-nucleoside phosphorylase: Desti_3208; purine-nucleoside/S-methyl-5'-thioadenosine phosphorylase / adenosine deaminase: Desti_1289.
- P1,P4-Bis(5'-adenosyl)tetraphosphate <=> ADP. ADP + ATP <=> Orthophosphate + P1,P4-Bis(5'-adenosyl)tetraphosphate (R00126, EC 2.7.7.53). Catalysed by ATP adenylyltransferase: Desti_4015.
- ATP <=> AMP. ATP + H2O <=> AMP + Diphosphate (R00087, EC 3.6.1.9). Catalysed by nucleoside triphosphate diphosphatase: Desti_3787.
- ATP <=> 3',5'-Cyclic AMP. ATP <=> 3',5'-Cyclic AMP + Diphosphate (R00089, EC 4.6.1.1). Catalysed by adenylate cyclase: Desti_0365, Desti_1394, Desti_1632, Desti_3413, Desti_4098, Desti_4328, Desti_4470, Desti_5527.
- dATP <=> dADP. dATP + Pyruvate <=> dADP + Phosphoenolpyruvate (R01138, EC 2.7.1.40). Catalysed by pyruvate kinase: Desti_0534.
- dADP <=> dAMP. ATP + dAMP <=> ADP + dADP (R01547, EC 2.7.4.3). Catalysed by adenylate kinase: Desti_5283.
- dAMP <=> Deoxyadenosine. dAMP + H2O <=> Deoxyadenosine + Orthophosphate (R02088, EC 3.1.3.5). Catalysed by 5'/3'-nucleotidase: Desti_3627; 5'-nucleotidase / UDP-sugar diphosphatase: Desti_3770.
- Deoxyadenosine <=> Adenine. Deoxyadenosine + Orthophosphate <=> Adenine + 2-Deoxy-D-ribose 1-phosphate (R02557, EC 2.4.2.1). Catalysed by purine-nucleoside phosphorylase: Desti_3208.
- ATP <=> dATP. ATP + Formate <=> dATP + CO2 + H2O (R11634, EC 1.1.98.6). Catalysed by ribonucleoside-triphosphate reductase (formate): Desti_1283.
- Sulfite <=> Hydrogen sulfide. Sulfite + 3 NADH + 3 H+ <=> Hydrogen sulfide + 3 NAD+ + 3 H2O (R10146). Catalysed by anaerobic sulfite reductase subunit C: Desti_2518.
- Methanethiol <=> Dimethyl sulfide. S-Adenosyl-L-methionine + Methanethiol <=> S-Adenosyl-L-homocysteine + Dimethyl sulfide (R11546, EC 2.1.1.334). Catalysed by methanethiol S-methyltransferase: Desti_4457.
- Cob(I)yrinate a,c diamide <=> Adenosyl cobyrinate a,c diamide. Cob(I)yrinate a,c diamide + ATP <=> Adenosyl cobyrinate a,c diamide + Triphosphate (R05220, EC 2.5.1.17). Catalysed by cob(I)alamin adenosyltransferase: Desti_0881, Desti_0896, Desti_1295, Desti_2278, Desti_2371, Desti_3356.
- Hypoxanthine <=> Adenine. Adenine + H2O <=> Hypoxanthine + Ammonia (R01244, EC 3.5.4.2). Catalysed by adenine deaminase: Desti_4274.
- Hypoxanthine <=> Deoxyinosine. Deoxyinosine + Orthophosphate <=> Hypoxanthine + 2-Deoxy-D-ribose 1-phosphate (R02748, EC 2.4.2.1). Catalysed by purine-nucleoside phosphorylase: Desti_3208.
- IMP <=> Hypoxanthine. IMP + Diphosphate <=> Hypoxanthine + 5-Phospho-alpha-D-ribose 1-diphosphate (R01132, EC 2.4.2.8). Catalysed by hypoxanthine phosphoribosyltransferase: Desti_2859.
- Dimethylallyl diphosphate <=> tRNA containing 6-isopentenyladenosine. Dimethylallyl diphosphate + tRNA adenine <=> Diphosphate + tRNA containing 6-isopentenyladenosine (R01122, EC 2.5.1.75). Catalysed by tRNA dimethylallyltransferase: Desti_4697.
- 2-Oxobutanoate <=> Propanoyl-CoA. 2 Oxidized ferredoxin + 2-Oxobutanoate + CoA <=> 2 Reduced ferredoxin + Propanoyl-CoA + CO2 + 2 H+ (R01199, EC 1.2.7.1). Catalysed by pyruvate ferredoxin oxidoreductase alpha subunit: Desti_2541, Desti_5625; pyruvate ferredoxin oxidoreductase beta subunit: Desti_2540, Desti_5626; pyruvate ferredoxin oxidoreductase delta subunit: Desti_2542, Desti_5624; pyruvate ferredoxin oxidoreductase gamma subunit: Desti_2543, Desti_5623.
- D-Fructose 1-phosphate <=> Glycerone phosphate. D-Fructose 1-phosphate <=> Glycerone phosphate + D-Glyceraldehyde (R02568, EC 4.1.2.13). Catalysed by fructose-bisphosphate aldolase, class II: Desti_3738.
- D-Mannose <=> D-Mannose 6-phosphate. Protein N(pi)-phospho-L-histidine + D-Mannose <=> Protein histidine + D-Mannose 6-phosphate (R02630, EC 2.7.1.191). Catalysed by mannose PTS system EIIA component: Desti_1143; mannose PTS system EIID component: Desti_4044.
- beta-D-Glucose <=> beta-D-Glucose 6-phosphate. ATP + beta-D-Glucose <=> ADP + beta-D-Glucose 6-phosphate (R01600, EC 2.7.1.2). Catalysed by glucokinase: Desti_3187.
- alpha-D-Glucose <=> Dextrin. Dextrin + H2O <=> D-Glucose + Dextrin (R01791, EC 3.2.1.3). Catalysed by glucoamylase: Desti_2041.
- CTP <=> CMP. CTP + H2O <=> CMP + Diphosphate (R00515, EC 3.6.1.9, 3.6.1.-). Catalysed by nucleoside triphosphate diphosphatase: Desti_3787; nucleoside triphosphate pyrophosphatase: Desti_0362.
- CMP <=> Cytidine. CMP + H2O <=> Cytidine + Orthophosphate (R00511, EC 3.1.3.5). Catalysed by 5'/3'-nucleotidase: Desti_3627; 5'-nucleotidase / UDP-sugar diphosphatase: Desti_3770.
- Cytidine <=> Uridine. Cytidine + H2O <=> Uridine + Ammonia (R01878, EC 3.5.4.5). Catalysed by cytidine deaminase: Desti_3809.
- CDP <=> CMP. ATP + CMP <=> ADP + CDP (R00512, EC 2.7.4.25). Catalysed by CMP/dCMP kinase: Desti_3579.
- dCTP <=> dUTP. dCTP + H2O <=> dUTP + Ammonia (R02325, EC 3.5.4.13). Catalysed by dCTP deaminase: Desti_3135.
- dUDP <=> dUMP. ATP + dUMP <=> ADP + dUDP (R02098, EC 2.7.4.9). Catalysed by dTMP kinase: Desti_3777.
- dUMP <=> dCMP. dCMP + H2O <=> dUMP + Ammonia (R01663, EC 3.5.4.12). Catalysed by dCMP deaminase: Desti_4059.
- dUTP <=> UTP. UTP + Formate <=> dUTP + CO2 + H2O (R11635, EC 1.1.98.6). Catalysed by ribonucleoside-triphosphate reductase (formate): Desti_1283.
- CTP <=> dCTP. CTP + Formate <=> dCTP + CO2 + H2O (R11636, EC 1.1.98.6). Catalysed by ribonucleoside-triphosphate reductase (formate): Desti_1283.
- 5-Aminopentanoate <=> D-Proline (R02825, EC 1.21.4.1). Catalysed by D-proline reductase (dithiol) PrdB: Desti_3193.
- Glutaryl-CoA <=> Glutaconyl-1-CoA. Glutaryl-CoA + Acceptor <=> Glutaconyl-1-CoA + Reduced acceptor (R05579, EC 1.3.99.32). Catalysed by glutaryl-CoA dehydrogenase (non-decarboxylating): Desti_2252, Desti_4873.
- Glutaconyl-1-CoA <=> Crotonoyl-CoA. Glutaconyl-1-CoA <=> Crotonoyl-CoA + CO2 (R03028, EC 7.2.4.5). Catalysed by glutaconyl-CoA decarboxylase subunit alpha: Desti_2254, Desti_2615; carboxybiotin decarboxylase: Desti_4219.
- L-Serine <=> Dehydroalanine. L-Serine <=> Dehydroalanine + H2O (R00590, EC 4.3.1.17). Catalysed by L-serine dehydratase: Desti_3248.
- L-Serine <=> 5,10-Methylenetetrahydromethanopterin. L-Serine + 5,6,7,8-Tetrahydromethanopterin <=> 5,10-Methylenetetrahydromethanopterin + Glycine + H2O (R09099, EC 2.1.2.1). Catalysed by glycine hydroxymethyltransferase: Desti_1040.
- N-Acetyl-D-glucosamine <=> N-Acetyl-alpha-D-glucosamine 1-phosphate. N-Acetyl-D-glucosamine + ATP <=> N-Acetyl-alpha-D-glucosamine 1-phosphate + ADP (R08968, EC 2.7.1.162, 2.7.1.-). Catalysed by N-acetylmuramate 1-kinase: Desti_1483.
- Chitobiose <=> N-Acetyl-D-glucosamine. Chitobiose + H2O <=> 2 N-Acetyl-D-glucosamine (R00022, EC 3.2.1.52). Catalysed by beta-N-acetylhexosaminidase: Desti_0915, Desti_2627.
- Uroporphyrinogen I <=> Coproporphyrinogen I. Uroporphyrinogen I <=> Coproporphyrinogen I + 4 CO2 (R04972, EC 4.1.1.37). Catalysed by uroporphyrinogen decarboxylase: Desti_0890, Desti_2633.
- Protoporphyrin <=> Magnesium protoporphyrin. ATP + Protoporphyrin + Magnesium cation + H2O <=> ADP + Orthophosphate + Magnesium protoporphyrin + 2 H+ (R03877, EC 6.6.1.1). Catalysed by magnesium chelatase subunit D: Desti_0017, Desti_5460; magnesium chelatase subunit I: Desti_4831, Desti_5461.
- Heme <=> Heme O. Heme + H2O + trans,trans-Farnesyl diphosphate <=> Heme O + Diphosphate (R07411, EC 2.5.1.141). Catalysed by heme o synthase: Desti_1922.
- Hydroxyproline <=> L-1-Pyrroline-3-hydroxy-5-carboxylate. Hydroxyproline + NAD+ <=> L-1-Pyrroline-3-hydroxy-5-carboxylate + NADH + H+ (R03291, EC 1.5.1.2). Catalysed by pyrroline-5-carboxylate reductase: Desti_1571.
- Hydroxyproline <=> L-1-Pyrroline-3-hydroxy-5-carboxylate. Hydroxyproline + NADP+ <=> L-1-Pyrroline-3-hydroxy-5-carboxylate + NADPH + H+ (R03293, EC 1.5.1.2). Catalysed by pyrroline-5-carboxylate reductase: Desti_1571.
- UMP <=> UTP. UTP + H2O <=> UMP + Diphosphate (R00662, EC 3.6.1.9, 3.6.1.-). Catalysed by nucleoside triphosphate diphosphatase: Desti_3787; nucleoside triphosphate pyrophosphatase: Desti_0362.
- UMP <=> Uridine. UMP + H2O <=> Uridine + Orthophosphate (R00963, EC 3.1.3.5). Catalysed by 5'/3'-nucleotidase: Desti_3627; 5'-nucleotidase / UDP-sugar diphosphatase: Desti_3770.
- Thiamin diphosphate <=> Thiamin triphosphate. Thiamin diphosphate + ADP <=> Thiamin triphosphate + AMP (R11319, EC 2.7.4.3). Catalysed by adenylate kinase: Desti_5283.
- Inositol 1-phosphate <=> myo-Inositol. Inositol 1-phosphate + H2O <=> myo-Inositol + Orthophosphate (R01185, EC 3.1.3.25). Catalysed by myo-inositol-1(or 4)-monophosphatase: Desti_0366, Desti_1291.
- Menaquinone <=> Menaquinol. Menaquinone + H+ + NADH <=> Menaquinol + NAD+ (R02964, EC 1.6.5.2). Catalysed by NAD(P)H dehydrogenase (quinone): Desti_1460.
- 4-Hydroxybenzaldehyde <=> 4-Cresol. 4-Cresol + 4 Oxidized azurin + H2O <=> 4-Hydroxybenzaldehyde + 4 Reduced azurin + 4 H+ (R02675, EC 1.17.9.1). Catalysed by 4-cresol dehydrogenase (hydroxylating) flavoprotein subunit: Desti_5508.
- 2-Polyprenyl-6-methoxy-1,4-benzoquinone <=> 2-Polyprenyl-3-methyl-6-methoxy-1,4-benzoquinone. 2-Polyprenyl-6-methoxy-1,4-benzoquinone + S-Adenosyl-L-methionine <=> 2-Polyprenyl-3-methyl-6-methoxy-1,4-benzoquinone + S-Adenosyl-L-homocysteine (R08774). Catalysed by demethylmenaquinone methyltransferase / 2-methoxy-6-polyprenyl-1,4-benzoquinol methylase: Desti_1135, Desti_2609.
- Links Ubiquinol and Ubiquinone. 2 Ubiquinol + Oxygen + 4 H+ <=> 2 Ubiquinone + 2 H2O + 4 H+ (R11325, EC 7.1.1.7). Catalysed by cytochrome bd ubiquinol oxidase subunit I: Desti_2048, Desti_4288; cytochrome bd ubiquinol oxidase subunit II: Desti_2047, Desti_4289.
- Links Ubiquinol and Ubiquinone. 2 Ubiquinol + Oxygen + 8 H+ <=> 2 Ubiquinone + 2 H2O + 8 H+ (R11335, EC 7.1.1.3). Catalysed by cytochrome o ubiquinol oxidase subunit II: Desti_1926; cytochrome o ubiquinol oxidase subunit I: Desti_1925.
- L-Aspartate 4-semialdehyde <=> L-Homocysteine. Hydrogen sulfide + L-Aspartate 4-semialdehyde + 2 Reduced ferredoxin + 2 H+ <=> L-Homocysteine + H2O + 2 Oxidized ferredoxin (R12505, EC 2.8.1.16). Catalysed by L-aspartate semialdehyde sulfurtransferase: Desti_2525; L-aspartate semialdehyde sulfurtransferase ferredoxin: Desti_2527.
- meso-2,6-Diaminoheptanedioate <=> UDP-N-acetylmuramoyl-L-alanyl-gamma-D-glutamyl-meso-2,6-diaminopimelate. ATP + UDP-N-acetylmuramoyl-L-alanyl-D-glutamate + meso-2,6-Diaminoheptanedioate <=> ADP + Orthophosphate + UDP-N-acetylmuramoyl-L-alanyl-gamma-D-glutamyl-meso-2,6-diaminopimelate (R02788, EC 6.3.2.13). Catalysed by UDP-N-acetylmuramoyl-L-alanyl-D-glutamate--2,6-diaminopimelate ligase: Desti_4704.
- UDP-N-acetylmuramoyl-L-alanyl-gamma-D-glutamyl-meso-2,6-diaminopimelate <=> UDP-N-acetylmuramoyl-L-alanyl-D-glutamyl-6-carboxy-L-lysyl-D-alanyl-D-alanine. ATP + UDP-N-acetylmuramoyl-L-alanyl-gamma-D-glutamyl-meso-2,6-diaminopimelate + D-Alanyl-D-alanine <=> ADP + Orthophosphate + UDP-N-acetylmuramoyl-L-alanyl-D-glutamyl-6-carboxy-L-lysyl-D-alanyl-D-alanine (R04617, EC 6.3.2.10). Catalysed by Alr-MurF fusion protein: Desti_1700; UDP-N-acetylmuramoyl-tripeptide--D-alanyl-D-alanine ligase: Desti_4705.
- UDP-N-acetylmuramoyl-L-alanyl-D-glutamyl-6-carboxy-L-lysyl-D-alanyl-D-alanine <=> Undecaprenyl-diphospho-N-acetylmuramoyl-L-alanyl-D-glutamyl-meso-2,6-diaminopimeloyl-D-alanyl-D-alanine. UDP-N-acetylmuramoyl-L-alanyl-D-glutamyl-6-carboxy-L-lysyl-D-alanyl-D-alanine + di-trans,poly-cis-Undecaprenyl phosphate <=> UMP + Undecaprenyl-diphospho-N-acetylmuramoyl-L-alanyl-D-glutamyl-meso-2,6-diaminopimeloyl-D-alanyl-D-alanine (R05630, EC 2.7.8.13). Catalysed by phospho-N-acetylmuramoyl-pentapeptide-transferase: Desti_4706.
- Undecaprenyl-diphospho-N-acetylmuramoyl-L-alanyl-D-glutamyl-meso-2,6-diaminopimeloyl-D-alanyl-D-alanine <=> Undecaprenyl-diphospho-N-acetylmuramoyl-(N-acetylglucosamine)-L-alanyl-D-glutamyl-meso-2,6-diaminopimeloyl-D-alanyl-D-alanine. Undecaprenyl-diphospho-N-acetylmuramoyl-L-alanyl-D-glutamyl-meso-2,6-diaminopimeloyl-D-alanyl-D-alanine + UDP-N-acetyl-alpha-D-glucosamine <=> Undecaprenyl-diphospho-N-acetylmuramoyl-(N-acetylglucosamine)-L-alanyl-D-glutamyl-meso-2,6-diaminopimeloyl-D-alanyl-D-alanine + UDP (R05032, EC 2.4.1.227). Catalysed by UDP-N-acetylglucosamine--N-acetylmuramyl-(pentapeptide) pyrophosphoryl-undecaprenol N-acetylglucosamine transferase: Desti_4709.
- UDP-glucose <=> D-Glucose 1-phosphate. UDP-glucose + H2O <=> UMP + D-Glucose 1-phosphate (R00287, EC 3.6.1.9). Catalysed by nucleoside triphosphate diphosphatase: Desti_3787.
- D-Glucose + ADP-glucose <=> alpha,alpha-Trehalose. ADP-glucose + D-Glucose <=> alpha,alpha-Trehalose + ADP (R08946, EC 2.4.1.245). Catalysed by trehalose synthase: Desti_0427, Desti_1352.
- UDP-glucose <=> alpha,alpha-Trehalose. UDP-glucose + D-Glucose <=> alpha,alpha-Trehalose + UDP (R11306, EC 2.4.1.245). Catalysed by trehalose synthase: Desti_0427, Desti_1352.
- L-Gulonate <=> D-Fructuronate. L-Gulonate + NAD+ <=> D-Fructuronate + NADH + H+ (R10848, EC 1.1.1.380). Catalysed by L-gulonate 5-dehydrogenase: Desti_0094.
- Cobamide coenzyme <=> Adenosyl cobinamide phosphate. Cobamide coenzyme + H2O <=> Adenosyl cobinamide phosphate + alpha-Ribazole (R12857). Catalysed by adenosylcobalamin phosphodiesterase: Desti_2737.
- 3-Indoleacetonitrile <=> Indole-3-acetate. 3-Indoleacetonitrile + 2 H2O <=> Indole-3-acetate + Ammonia (R03093, EC 3.5.5.1). Catalysed by nitrilase: Desti_5441.
- Phenylacetyl-CoA <=> Phenylacetic acid. Phenylacetyl-CoA + H2O <=> Phenylacetic acid + CoA (R09840, EC 3.1.2.-). Catalysed by acyl-CoA thioesterase: Desti_2769, Desti_4878.
- Formylanthranilate <=> Anthranilate. Formylanthranilate + H2O <=> Formate + Anthranilate (R00988, EC 3.5.1.9). Catalysed by arylformamidase: Desti_2107, Desti_3828.
- 3-Hydroxyanthranilate <=> Cinnavalininate. 2 3-Hydroxyanthranilate + 4 Oxygen <=> Cinnavalininate + 2 Superoxide + 2 Hydrogen peroxide + 2 H+ (R02670, EC 1.11.1.21). Catalysed by catalase-peroxidase: Desti_2487.
- Nicotinate D-ribonucleotide <=> Nicotinate. Nicotinate D-ribonucleotide + Diphosphate + ADP + Orthophosphate <=> Nicotinate + 5-Phospho-alpha-D-ribose 1-diphosphate + ATP + H2O + H+ (R01724, EC 6.3.4.21). Catalysed by nicotinate phosphoribosyltransferase: Desti_4089.
- Nicotinate <=> Nicotinamide. Nicotinamide + H2O <=> Nicotinate + Ammonia (R01268, EC 3.5.1.19). Catalysed by nicotinamidase/pyrazinamidase: Desti_3254.
- Nicotinate <=> 6-Hydroxynicotinate. Nicotinate + NADP+ + H2O <=> 6-Hydroxynicotinate + NADPH + H+ (R01720, EC 1.17.1.5). Catalysed by nicotinate dehydrogenase large molybdopterin subunit: Desti_0416; nicotinate dehydrogenase medium molybdopterin subunit: Desti_0691.
- Nicotinate D-ribonucleotide <=> Deamino-NAD+. Deamino-NAD+ + H2O <=> AMP + Nicotinate D-ribonucleotide (R03004, EC 3.6.1.9). Catalysed by nucleoside triphosphate diphosphatase: Desti_3787.
- Nicotinate D-ribonucleotide <=> Nicotinate D-ribonucleoside. Nicotinate D-ribonucleotide + H2O <=> Nicotinate D-ribonucleoside + Orthophosphate (R03346, EC 3.1.3.5). Catalysed by 5'/3'-nucleotidase: Desti_3627; 5'-nucleotidase / UDP-sugar diphosphatase: Desti_3770.
- Nicotinate D-ribonucleoside <=> Nicotinate. Nicotinate D-ribonucleoside + Orthophosphate <=> Nicotinate + alpha-D-Ribose 1-phosphate + H+ (R02295, EC 2.4.2.1). Catalysed by purine-nucleoside phosphorylase: Desti_3208.
- NAD+ <=> NADP+. ATP + NAD+ <=> ADP + NADP+ (R00104, EC 2.7.1.23). Catalysed by NAD+ kinase: Desti_4422.
- NAD+ <=> Nicotinamide. NAD+ + Histone N6-acetyl-L-lysine + H2O <=> Nicotinamide + Histone-L-lysine + O-Acetyl-ADP-ribose + H+ (R10633, EC 2.3.1.286). Catalysed by NAD-dependent protein deacetylase/lipoamidase: Desti_0399, Desti_1666.

Name of this pathway: Metabolic pathways - Desulfomonile tiedjei
KEGG pathway dti01100
